AGORA2 Escherichia coli 178900: Starch and sucrose metabolism
Organism: Escherichia coli 178900
26 reactions and 33 genes.

1. 1,4-beta-D-Glucan glucohydrolase (BGLA), EC 3.2.1.21
   cellobiose + H2O -> 2 D-glucose  (cytosol)
   Genes: WP_001383373.1

2. beta-glucosidase (methyl-alpha-D-glucoside) (MADGBG), EC 3.2.1.21
   H2O + alpha-Methyl-D-glucoside <-> D-glucose + methanol  (cytosol)
   Genes: WP_001383373.1

3. beta-glucosidase (MBDGBG), EC 3.2.1.21
   H2O + beta-Methylglucoside <-> D-glucose + methanol  (cytosol)
   Genes: WP_001383373.1

4. Maltose phosphorylase (MLTP4), EC 2.4.1.8
   Maltose + phosphate <-> beta D-Glucose 1-phosphate + D-glucose  (cytosol)
   Genes: EC178900_RS09350 and EC178900_RS09350

5. alpha,alpha-Trehalose:orthophosphate beta-D-glucosyltransferase (TREGLUDR2), EC 2.4.1.64
   phosphate + Trehalose <-> beta D-Glucose 1-phosphate + D-glucose  (cytosol)
   Genes: EC178900_RS09350 and EC178900_RS09350

6. Sucrose:sucrose 1F-beta-D-fructosyltransferase (S1FBFRCTSLT)
   2 Sucrose <-> 1F-beta-D-Fructosylsucrose + D-glucose  (cytosol)
   Genes: WP_001295348.1 or EC178900_RS07085

7. beta-glucoside kinase, cellobiose kinase (CELLBK)
   ATP + cellobiose -> 6-Phospho-beta-D-glucosyl-(1,4)-D-glucose + ADP + H+  (cytosol)
   Genes: EC178900_RS08015 or WP_001116577.1

8. glycogen synthase (ADPGlc) (GLCS1), EC 2.4.1.21
   ADP alpha-D-glucoside(2-) -> ADP + Glycogen + H+  (cytosol)
   Genes: EC178900_RS20635

9. glycogen phosphorylase (GLCP)
   Glycogen + phosphate -> D-Glucose 1-phosphate  (cytosol)
   Genes: (EC178900_RS20565 or WP_001384335.1) or (WP_001384345.1 or EC178900_RS20630)

10. 3 phospho D glyceroyl phosphate alpha D glucose 1 phosphate 6 phosphotransferase (G16BPS)
   3-Phospho-D-glyceroyl phosphate + D-Glucose 1-phosphate <-> 3-Phospho-D-glycerate + Alpha-D-Glucose 1,6-bisphosphate  (cytosol)
   Genes: EC178900_RS23435

11. Maltodextrin phosphorylase (maltopentaose) (MLTP1), EC 2.4.1.1
   maltopentaose + phosphate <-> D-Glucose 1-phosphate + Maltotetraose  (cytosol)
   Genes: EC178900_RS20565 or WP_001384335.1

12. Maltodextrin phosphorylase (maltohexaose) (MLTP2), EC 2.4.1.1
   Maltohexaose + phosphate <-> D-Glucose 1-phosphate + maltopentaose  (cytosol)
   Genes: WP_001384335.1 or EC178900_RS20565

13. Maltodextrin phosphorylase (maltoheptaose) (MLTP3), EC 2.4.1.1
   maltoheptaose + phosphate <-> D-Glucose 1-phosphate + Maltohexaose  (cytosol)
   Genes: EC178900_RS20565 or WP_001384335.1

14. Amylomaltase (maltohexaose) (AMALT4), EC 2.4.1.25
   Maltose + Maltohexaose -> D-glucose + maltoheptaose  (cytosol)
   Genes: EC178900_RS20560

15. Amylomaltase (maltopentaose) (AMALT3), EC 2.4.1.25
   Maltose + maltopentaose -> D-glucose + Maltohexaose  (cytosol)
   Genes: EC178900_RS20560

16. Amylomaltase (maltotetraose) (AMALT2), EC 2.4.1.25
   Maltose + Maltotetraose -> D-glucose + maltopentaose  (cytosol)
   Genes: EC178900_RS20560

17. maltose-6-phosphate hydrolase (MALT6PH), EC 3.2.1.122
   H2O + Maltose 6-phosphate -> D-Glucose 6-phosphate + D-glucose  (cytosol)

18. alpha,alpha-trehalose-phosphate synthase (UDP-forming) (TRE6PS), EC 2.4.1.15
   D-Glucose 6-phosphate + UDPglucose -> H+ + alpha,alpha-Trehalose 6-phosphate + UDP  (cytosol)
   Genes: EC178900_RS12285

19. trehalose-6-phosphate hydrolase (TRE6PH), EC 3.2.1.93
   H2O + alpha,alpha-Trehalose 6-phosphate -> D-Glucose 6-phosphate + D-glucose  (cytosol)
   Genes: EC178900_RS25140

20. trehalose-phosphatase (TRE6PP), EC 3.1.3.12
   H2O + alpha,alpha-Trehalose 6-phosphate -> phosphate + Trehalose  (cytosol)
   Genes: WP_001295645.1 or EC178900_RS12290

21. maltose trehalose isomerase (MTI), EC 5.4.99.16
   Trehalose <-> Maltose  (cytosol)
   Genes: WP_000073247.1 or EC178900_RS17630

22. Amylomaltase (maltotriose) (AMALT1), EC 2.4.1.25
   Maltose + maltotriose -> D-glucose + Maltotetraose  (cytosol)
   Genes: EC178900_RS20560

23. Alpha-Glucosidase (MALT), EC 3.2.1.20
   H2O + Maltose -> 2 D-glucose  (cytosol)
   Genes: (WP_000695504.1 or WP_001384938.1) or EC178900_RS04360 or (EC178900_RS05855 or WP_000648989.1)

24. maltose O-acetyltransferase (MALTATr), EC 2.3.1.79
   Acetyl-CoA + Maltose <-> Acetyl-maltose + CoA  (cytosol)
   Genes: WP_000102568.1 or EC178900_RS04645

25. Alpha, Alpha-Trehalase (TREH), EC 3.2.1.28
   H2O + Trehalose -> 2 D-glucose  (cytosol)
   Genes: (WP_000934218.1 or WP_000841714.1 or EC178900_RS08535) or EC178900_RS21120 or (WP_000945899.1 or EC178900_RS10810)

26. UDPglucose Pyrophosphohydrolase (UDPGP), EC 3.6.1.45, 3.6.1.8, 3.6.1.9
   H2O + UDPglucose -> D-Glucose 1-phosphate + 2 H+ + UMP  (cytosol)
   Genes: EC178900_RS04755

Genes: EC178900_RS20560, WP_001383373.1, EC178900_RS08015, WP_001116577.1, EC178900_RS23435, EC178900_RS20565, WP_001384335.1, WP_001384345.1, EC178900_RS20630, EC178900_RS20635, WP_000695504.1, WP_001384938.1, EC178900_RS04360, EC178900_RS05855, WP_000648989.1, WP_000102568.1, EC178900_RS04645, EC178900_RS09350, WP_000073247.1, EC178900_RS17630, WP_001295348.1, EC178900_RS07085, EC178900_RS25140, WP_001295645.1, EC178900_RS12290, EC178900_RS12285, WP_000934218.1, WP_000841714.1, EC178900_RS08535, EC178900_RS21120, WP_000945899.1, EC178900_RS10810, EC178900_RS04755